AGORA2 Streptococcus agalactiae SS1219: Vitamin B2 metabolism
Organism: Streptococcus agalactiae SS1219
12 reactions and 14 genes.

reaction | equation | compartment | EC | gene rule | PMID
3,4-Dihydroxy-2-butanone-4-phosphate synthase | D-ribulose 5-phosphate(2-) => 3,4-dihydroxy-2-butanone 4-phosphate + Formate + H+ | cytosol | 4.1.99.12 | 1265684.3.1586_6.peg | -
riboflavin synthase | 4-(1-D-Ribitylamino)-5-aminouracil + 3,4-dihydroxy-2-butanone 4-phosphate => 6,7-Dimethyl-8-(1-D-ribityl)lumazine + 2 H2O + phosphate | cytosol | 2.5.1.9 | 1265684.3.1587_8.peg | -
riboflavin synthase | 2 6,7-Dimethyl-8-(1-D-ribityl)lumazine => 4-(1-D-Ribitylamino)-5-aminouracil + Riboflavin | cytosol | 2.5.1.9 | 1265684.3.1585_10.peg | -
Riboflavin Kinase | ATP + Riboflavin => ADP + FMN + H+ | cytosol | 2.7.1.26 | 1265684.3.586_17_19.peg | -
FMN Adenylyltransferase | ATP + FMN + H+ => FAD + Diphosphate | cytosol | 2.7.7.2 | 1265684.3.586_17_19.peg | -
FMN reductase | FMN + H+ + NADH => Reduced FMN + NAD+ | cytosol | 1.5.1.29 | QOR44_RS05405 or WP_000673637.1 | -
diaminohydroxyphosphoribosylaminopryrimidine deaminase (25drapp) | 2,5-Diamino-6-(ribosylamino)-4-(3H)-pyrimidinone 5-phosphate + H2O + H+ => 5-Amino-6-(5-phosphoribosylamino)uracil + Ammonium | cytosol | 3.5.4.26 | 1265684.3.1584_2_5.peg | -
5-amino-6-(5-phosphoribosylamino)uracil reductase | 5-Amino-6-(5-phosphoribosylamino)uracil + H+ + NADPH => 5-Amino-6-(5-phosphoribitylamino)uracil + NADP+ | cytosol | 1.1.1.193 | 1265684.3.1584_2_5.peg | -
pyrimidine phosphatase | 5-Amino-6-(5-phosphoribitylamino)uracil + H2O => 4-(1-D-Ribitylamino)-5-aminouracil + phosphate | cytosol | 3.1.3.- | - | -
GTP cyclohydrolase II | GTP + 3 H2O => 2,5-Diamino-6-hydroxy-4-(5-phosphoribosylamino)-pyrimidine + Formate + 2 H+ + Diphosphate | cytosol | 3.5.4.25 | 1265684.3.1586_6.peg | -
diaminohydroxyphosphoribosylaminopyrimidine deaminase | 2,5-Diamino-6-hydroxy-4-(5-phosphoribosylamino)-pyrimidine + H2O + H+ => 5-Amino-6-(5-phosphoribosylamino)uracil + Ammonium | cytosol | 3.5.4.26 | GBS1219_RS04745 and GBS1219_RS04745 | -
GTP diphosphokinase | ATP + GTP => AMP + Guanosine 3-diphosphate 5-triphosphate + H+ | cytosol | 2.7.6.5 | GBS1219_RS10110 or (GBS1219_RS07080 or WP_000449636.1 or WP_000237870.1 or GBS1219_RS04210 or WP_000061340.1) | -

Genes: 1265684.3.1584_2_5.peg, 1265684.3.1586_6.peg, GBS1219_RS04745, 1265684.3.586_17_19.peg, QOR44_RS05405, WP_000673637.1, GBS1219_RS10110, GBS1219_RS07080, WP_000449636.1, WP_000237870.1, GBS1219_RS04210, WP_000061340.1, 1265684.3.1587_8.peg, 1265684.3.1585_10.peg